Taurine and hypotaurine metabolism in Salmonella enterica subsp enterica serovar Enteritidis str 653049 13 19
Subsystem of AGORA2 Salmonella enterica subsp enterica serovar Enteritidis str 653049 13 19, a genome-scale metabolic model of Salmonella enterica subsp enterica serovar Enteritidis str 653049 13 19, version 2.01. It holds 3 reactions and 7 genes.

1. 3-Sulfoalanine Carboxy-Lyase (LCYSTCBOXL), EC 4.1.1.15, 4.1.1.29
   L-cysteate(1-) + H+ -> CO2 + Taurine  (cytosol)
   Genes: WP_001278580.1 or WP_000978691.1
   Rhea 25224; KEGG R01682; MetaNetX MNXR101032

2. L-arginine:taurine amidinotransferase (TAUAT)
   L-arginine + Taurine <-> Ornithine + Taurocyamine  (cytosol)
   Genes: SEEE1319_RS27030 or SEEE1319_RS43540 or SEEE1319_RS43025 or WP_000130175.1

3. Hypotaurine:NAD+ Oxidoreductase (r0381)
   H2O + Hypotaurine + NAD+ <-> H+ + NADH + Taurine  (cytosol)
   Genes: WP_000160778.1
   MetaNetX MNXR105333